blankName (saracardoso/Metabolic_Models): Transport reactions (part 8 of 21)
Organism: Homo sapiens
4034 reactions and 586 genes.

1163. Transport of Trans-4-Hydroxy-L-Proline
   trans-4-hydroxy-L-proline [extracellular] <-> trans-4-hydroxy-L-proline [mitochondria]

1164. Alanine Transport by B0At3
   alanine [extracellular] + chloride [extracellular] + Na+ [extracellular] -> alanine [cytosol] + chloride [cytosol] + Na+ [cytosol]
   Genes: CLTRN and SLC6A18 Closed in the default model.

1165. MAR09601
   beta-alanine [extracellular] + chloride [extracellular] + 2 Na+ [extracellular] -> beta-alanine [cytosol] + chloride [cytosol] + 2 Na+ [cytosol]
   Genes: SLC6A6 or SLC6A9 or SLC6A14 Closed in the default model.

1166. MAR07736
   ATP [cytosol] + 3 beta-alanine [cytosol] + H2O [cytosol] -> ADP [cytosol] + 3 beta-alanine [extracellular] + H+ [cytosol] + Pi [cytosol]
   Genes: SLC32A1

1167. MAR04952
   beta-alanine [extracellular] -> beta-alanine [cytosol]
   Evidence: PMID 10721894, 11787643, 12269802, 12504794, 16955229, 17401668, 18599538, 3132542, 487087, 551321, 6418146, 7731061, 8010975, 8382624, 8654117, 8899554, 911815, 917262 Closed in the default model.

1168. MAR04953
   beta-alanine [cytosol] <-> beta-alanine [mitochondria]
   Evidence: PMID 10721894, 11787643, 12269802, 12504794, 16955229, 17401668, 18599538, 3132542, 487087, 551321, 6418146, 7731061, 8010975, 8382624, 8654117, 8899554, 911815, 917262

1169. B-Alanine Secretion via Secretory Vesicle (ATP Driven), EC 2.3.1.65
   ATP [cytosol] + beta-alanine [cytosol] + H2O [cytosol] -> ADP [cytosol] + beta-alanine [extracellular] + H+ [cytosol] + Pi [cytosol]
   Genes: SLC32A1
   Evidence: PMID 12750892, 15383652 Closed in the default model.

1170. MAR09602
   beta-alanine [extracellular] + 2 chloride [extracellular] + 3 Na+ [extracellular] -> beta-alanine [cytosol] + 2 chloride [cytosol] + 3 Na+ [cytosol]
   Genes: SLC6A12 Closed in the default model.

1171. Transport of Beta Alanine by Pat1 in Renal And Intestinal Cells
   beta-alanine [extracellular] + H+ [extracellular] -> beta-alanine [cytosol] + H+ [cytosol]
   Genes: SLC36A1
   Evidence: PMID 17123464, 18400692, 11390972, 15345686, 18195088 Closed in the default model.

1172. MAR09603
   betaine [extracellular] + 2 chloride [extracellular] + 3 Na+ [extracellular] -> betaine [cytosol] + 2 chloride [cytosol] + 3 Na+ [cytosol]
   Genes: SLC6A12 Closed in the default model.

1173. MAR09604
   4-aminobutyrate [extracellular] + 2 chloride [extracellular] + 3 Na+ [extracellular] -> 4-aminobutyrate [cytosol] + 2 chloride [cytosol] + 3 Na+ [cytosol]
   Genes: SLC6A12 Closed in the default model.

1174. MAR07738
   3 4-aminobutyrate [cytosol] + ATP [cytosol] + H2O [cytosol] -> 3 4-aminobutyrate [extracellular] + ADP [cytosol] + H+ [cytosol] + Pi [cytosol]
   Genes: SLC32A1

1175. MAR04691
   4-aminobutyrate [extracellular] + 2 Na+ [extracellular] -> 4-aminobutyrate [cytosol] + 2 Na+ [cytosol]
   Genes: SLC6A13 or SLC6A12 or SLC6A11 or SLC6A1 Closed in the default model.

1176. MAR04692
   4-aminobutyrate [cytosol] <-> 4-aminobutyrate [mitochondria]

1177. GABA Secretion via Secretory Vesicle (ATP Driven)
   4-aminobutyrate [cytosol] + ATP [cytosol] + H2O [cytosol] -> 4-aminobutyrate [extracellular] + ADP [cytosol] + H+ [cytosol] + Pi [cytosol]
   Genes: SLC32A1
   Evidence: PMID 12750892, 15383652 Closed in the default model.

1178. MAR08354
   4-aminobutyrate [extracellular] + H+ [extracellular] -> 4-aminobutyrate [cytosol] + H+ [cytosol]
   Genes: SLC36A1 Closed in the default model.

1179. MAR09613
   4-aminobutyrate [extracellular] + chloride [extracellular] + 2 Na+ [extracellular] -> 4-aminobutyrate [cytosol] + chloride [cytosol] + 2 Na+ [cytosol]
   Genes: SLC6A13 or SLC6A11 or SLC6A1 Closed in the default model.

1180. GABA Transport by Bgt
   4-aminobutyrate [extracellular] + chloride [extracellular] + Na+ [extracellular] -> 4-aminobutyrate [cytosol] + chloride [cytosol] + Na+ [cytosol]
   Genes: SLC6A12 Closed in the default model.

1181. MAR09620
   chloride [extracellular] + choline [extracellular] + Na+ [extracellular] -> chloride [cytosol] + choline [cytosol] + Na+ [cytosol]
   Genes: SLC5A7 Closed in the default model.

1182. MAR04954
   choline [cytosol] <-> choline [extracellular]
   Genes: SLC44A1 or SLC22A2 or SLC44A2 or SLC44A5 or SLC44A3 or SLC22A1 or SLC22A5 or SLC44A4
   Evidence: PMID 16636297, 18632827, 8707261

1183. MAR07734
   choline [extracellular] + Na+ [extracellular] -> choline [cytosol] + Na+ [cytosol]
   Genes: SLC5A7 Closed in the default model.

1184. MAR08657
   choline [cytosol] -> choline [mitochondria] Closed in the default model.

1185. MAR08361
   choline [cytosol] -> choline [nucleus] Closed in the default model.

1186. MAR08524
   choline [cytosol] -> choline [Golgi apparatus] Closed in the default model.

1187. MAR08526
   choline [cytosol] -> choline [endoplasmic reticulum] Closed in the default model.

1188. Chloride Transport via Hydroxide Antiport (2:1), EC 2.7.3.2
   2 chloride [extracellular] + H2O [cytosol] -> 2 chloride [cytosol] + H2O [extracellular]
   Genes: SLC26A6
   Evidence: PMID 12759755

1189. Neurotransmitter:Sodium Symporter (Nss) Tcdb:2.A.22.3.3, EC 2.3.1.86
   chloride [extracellular] + Na+ [extracellular] + taurine [extracellular] -> chloride [cytosol] + Na+ [cytosol] + taurine [cytosol]
   Genes: SLC6A6
   Evidence: PMID 12719981

1190. MAR04986
   taurine [cytosol] <-> taurine [peroxisome]
   Genes: SLC6A6

1191. MAR05452
   Na+ [cytosol] + taurine [cytosol] <-> Na+ [peroxisome] + taurine [peroxisome]
   Genes: SLC6A6

1192. Secretion of Taurine
   taurine [cytosol] -> taurine [extracellular]
   Evidence: PMID 14992263

1193. MAR05451
   2 Na+ [extracellular] + taurine [extracellular] -> 2 Na+ [cytosol] + taurine [cytosol]
   Genes: SLC6A6

1194. Transport of Taurine by Pat1
   H+ [extracellular] + taurine [extracellular] -> H+ [cytosol] + taurine [cytosol]
   Genes: SLC36A1
   Evidence: PMID 19074966, 18195088, 18400692, 15345686, 17123464, 11416204 Closed in the default model.

1195. Transport of Guanidinoacetic Acid
   chloride [extracellular] + 2 Na+ [extracellular] + guanidinoacetate [extracellular] -> chloride [cytosol] + guanidinoacetate [cytosol] + 2 Na+ [cytosol] Closed in the default model.

1196. Transport of Guanidinoacetic Acid
   guanidinoacetate [extracellular] <-> guanidinoacetate [cytosol]

1197. Transport of 3-Ureidopropionate
   chloride [extracellular] + 2 Na+ [extracellular] + 3-ureidopropionate [extracellular] -> 3-ureidopropionate [cytosol] + chloride [cytosol] + 2 Na+ [cytosol] Closed in the default model.

1198. Carnitine Transport by Atb0
   chloride [extracellular] + L-carnitine [extracellular] + 2 Na+ [extracellular] -> chloride [cytosol] + L-carnitine [cytosol] + 2 Na+ [cytosol]
   Genes: SLC6A14 Closed in the default model.

1199. MAR08676
   L-carnitine [cytosol] <-> L-carnitine [extracellular]
   Genes: SLC22A4 or SLC22A5

1200. MAR08677
   L-carnitine [extracellular] + Na+ [extracellular] -> L-carnitine [cytosol] + Na+ [cytosol]
   Genes: SLC22A16 or SLC22A15 or SLC22A5 Closed in the default model.

1201. MAR00158
   butyryl-CoA [mitochondria] + L-carnitine [cytosol] <-> butyryl-CoA [cytosol] + L-carnitine [mitochondria]
   Genes: ELOVL5 or AGPAT4 or PNPLA3 or TAFAZZIN or LPCAT3 or LPGAT1 or MBOAT7 or ESCO1 or MBOAT2 or EGFR or OXSM or AGPAT3 or SLC33A1 or ELOVL6 or ESCO2 or LPCAT4 or HYAL3 or ELOVL2
   Evidence: PMID 14598172, 6361812, 8132483

1202. MAR00157
   butyryl-CoA [cytosol] -> butyryl-CoA [mitochondria] Closed in the default model.

1203. Transport of Hexadecenoate (N-C16:1) via Carnitine Antiport, Mitochondrial, EC 2.7.1.91
   L-carnitine [mitochondria] + palmitolate [cytosol] -> L-carnitine [cytosol] + palmitolate [mitochondria]
   Evidence: PMID 22041191 Closed in the default model.

1204. MAR02590
   L-carnitine [cytosol] -> L-carnitine [mitochondria]
   Genes: SLC25A20 or SLC22A5
   Evidence: PMID 10460205, 1296165, 16288981, 17466261, 2199597, 6219439, 6361812, 8353366 Closed in the default model.

1205. MAR03026
   L-carnitine [cytosol] <-> L-carnitine [peroxisome]
   Genes: SLC22A5
   Evidence: PMID 10460205, 1296165, 16288981, 17466261, 2199597, 6219439, 6361812, 8353366

1206. Esterification of Butyrylcoa to Butyrylcarnitine for Transport
   butyryl-CoA + L-carnitine <-> CoA + O-butanoylcarnitine  (peroxisome)
   Genes: CROT
   Evidence: PMID 11356164, 15492013

1207. Transport of Bytyrylcarnitine from Peroxisomes
   O-butanoylcarnitine [peroxisome] <-> O-butanoylcarnitine [cytosol]
   Genes: SLC25A20
   Evidence: PMID 11257506

1208. Transport of Bytyrylcarnitine into Mitochondrial Matrix
   O-butanoylcarnitine [cytosol] <-> O-butanoylcarnitine [mitochondria]
   Genes: SLC25A20
   Evidence: PMID 11257506

1209. Transport of Butyryl Carnitine
   O-butanoylcarnitine [extracellular] <-> O-butanoylcarnitine [cytosol]

1210. Esterification of Of Hexanoylcoa for Transport into Cytosol
   hexanoyl-CoA + L-carnitine <-> CoA + Hexanoyl Carnitine  (peroxisome)
   Genes: CROT
   Evidence: PMID 15492013

1211. Transport of Hexanoylcarnitine into Cytosol
   Hexanoyl Carnitine [peroxisome] <-> Hexanoyl Carnitine [cytosol]
   Genes: SLC25A20
   Evidence: PMID 11257506

1212. Transport of Hexanoyl Carnitine
   Hexanoyl Carnitine [extracellular] <-> Hexanoyl Carnitine [cytosol]

1213. MAR02777
   L-carnitine [cytosol] <-> L-carnitine [endoplasmic reticulum]
   Genes: SLC22A5
   Evidence: PMID 10460205, 1296165, 16288981, 17466261, 2199597, 6219439, 6361812, 8353366

1214. Utilized Transport
   arachidonate [cytosol] + L-carnitine [endoplasmic reticulum] -> arachidonate [endoplasmic reticulum] + L-carnitine [cytosol]
   Evidence: PMID 17466261 Closed in the default model.

1215. Intracellular Transport
   arachidonate [cytosol] <-> arachidonate [endoplasmic reticulum]

1216. L-Carnitine Outward Transport (H+ Antiport)
   H+ [extracellular] + L-carnitine [cytosol] -> H+ [cytosol] + L-carnitine [extracellular]
   Genes: SLC22A4
   Evidence: PMID 12883891 Closed in the default model.

1217. Transport of Hexadecenoate (N-C16:1) via Carnitine Antiport, EC 2.7.8.27
   L-carnitine [extracellular] + palmitolate [cytosol] <-> L-carnitine [cytosol] + palmitolate [extracellular]
   Evidence: PMID 22041191

1218. Facilitated Diffusion
   L-carnitine [cytosol] + L-palmitoylcarnitine [peroxisome] -> L-carnitine [peroxisome] + L-palmitoylcarnitine [cytosol]
   Evidence: PMID 14598172, 1735445, 18406340, 1988962, 2351134, 2355017, 6361812, 7892212, 8132483 Closed in the default model.

1219. Transport of L-Palmitoylcarnitine
   L-palmitoylcarnitine [cytosol] + Na+ [cytosol] -> Na+ [extracellular] + L-palmitoylcarnitine [extracellular]
   Genes: SLC22A5 Closed in the default model.

1220. Transport of L-Palmitoylcarnitine
   L-palmitoylcarnitine [extracellular] <-> L-palmitoylcarnitine [cytosol]

1221. Facilitated Diffusion
   L-carnitine [cytosol] + linoleic-carnitine [peroxisome] -> L-carnitine [peroxisome] + linoleic-carnitine [cytosol]
   Evidence: PMID 14598172, 1735445, 18406340, 1988962, 2351134, 2355017, 6361812, 7892212, 8132483 Closed in the default model.

1222. Transport of Linoleyl Carnitine, Sodium Symport, EC 3.1.1.4
   linoleic-carnitine [cytosol] + Na+ [cytosol] <-> Na+ [extracellular] + linoleic-carnitine [extracellular]

1223. Transport of Linoleyl Carnitine
   linoleic-carnitine [extracellular] -> linoleic-carnitine [cytosol] Closed in the default model.

1224. Transport of Linoleyl Carnitine, Diffusion
   linoleic-carnitine [cytosol] -> linoleic-carnitine [extracellular] Closed in the default model.

1225. Facilitated Diffusion
   L-carnitine [cytosol] + arachidonyl-carnitine [peroxisome] -> arachidonyl-carnitine [cytosol] + L-carnitine [peroxisome]
   Evidence: PMID 14598172, 1735445, 18406340, 1988962, 2351134, 2355017, 6361812, 7892212, 8132483 Closed in the default model.

1226. Utilized Transport
   L-carnitine [endoplasmic reticulum] + palmitate [cytosol] <-> L-carnitine [cytosol] + palmitate [endoplasmic reticulum]
   Evidence: PMID 17466261

1227. Utilized Transport
   L-carnitine [endoplasmic reticulum] + stearidonic acid [cytosol] <-> L-carnitine [cytosol] + stearidonic acid [endoplasmic reticulum]
   Evidence: PMID 17466261

1228. Utilized Transport
   gamma-linolenate [endoplasmic reticulum] + L-carnitine [cytosol] -> gamma-linolenate [cytosol] + L-carnitine [endoplasmic reticulum]
   Evidence: PMID 17466261 Closed in the default model.

1229. MAR00403
   ATP [cytosol] + gamma-linolenate [cytosol] + H2O [cytosol] -> ADP [cytosol] + gamma-linolenate [extracellular] + H+ [cytosol] + Pi [cytosol]
   Genes: ABCA1
   Evidence: PMID 16858612

1230. MAR00016
   0.0001 (10Z)-heptadecenoic acid + 0.0023 (11Z,14Z)-eicosadienoic acid + 0.0003 (11Z,14Z,17Z)-eicosatrienoic acid + 0.0002 (13Z)-eicosenoic acid + 0.003 (13Z)-octadecenoic acid + 0.0001 (13Z,16Z)-docosadienoic acid + 0.0001 (4Z,7Z,10Z,13Z,16Z)-DPA + 0.0001 (6Z,9Z)-octadecadienoic acid + 0.0001 (6Z,9Z,12Z,15Z,18Z)-TPA + 0.0001 (6Z,9Z,12Z,15Z,18Z,21Z)-THA + 0.0001 (7Z)-octadecenoic acid + 0.0004 (7Z)-tetradecenoic acid + 0.0023 (9E)-tetradecenoic acid + 0.0001 (9Z,12Z,15Z,18Z)-TTA + 0.0001 (9Z,12Z,15Z,18Z,21Z)-TPA + 0.0001 10,13,16,19-docosatetraenoic acid + 0.0001 10,13,16-docosatriynoic acid + 0.0001 12,15,18,21-tetracosatetraenoic acid + 0.0001 13,16,19-docosatrienoic acid + 0.0045 7-palmitoleic acid + 0.0002 8,11-eicosadienoic acid + 0.001 9-eicosenoic acid + 0.0037 9-heptadecylenic acid + 0.0008 adrenic acid + 0.0051 arachidonate + 0.0002 behenic acid + 0.0001 cerotic acid + 0.0001 cis-cetoleic acid + 0.0002 cis-erucic acid + 0.0046 cis-gondoic acid + 0.0204 cis-vaccenic acid + 0.0012 DHA + 0.0021 dihomo-gamma-linolenate + 0.0009 DPA + 0.0009 eicosanoate + 0.0001 elaidate + 0.0009 EPA + 0.0005 gamma-linolenate + 0.0001 henicosanoic acid + 0.0061 lauric acid + 0.0001 lignocerate + 0.1573 linoleate + 0.0073 linolenate + 0.0001 margaric acid + 0.0001 mead acid + 0.035 myristic acid + 0.0001 nervonic acid + 0.0001 nonadecylic acid + 0.383 oleate + 0.0004 omega-3-arachidonic acid + 0.2478 palmitate + 0.0395 palmitolate + 0.0039 pentadecylic acid + 0.0001 physeteric acid + 0.0613 stearate + 0.0001 stearidonic acid + 0.0001 tricosanoic acid + 0.0001 tridecylic acid + 0.0001 ximenic acid -> NEFA blood pool out  (extracellular) Closed in the default model.

1231. MAR00400
   gamma-linolenate [extracellular] -> gamma-linolenate [cytosol]
   Genes: SLC27A6 or FABP3 or SLC27A1 or CD36 or SLC27A3 or FABP2 or FABP1 or FABP7 or FABP5 or SLC27A4 or FABP6 or FABP4 or FABP12 or FABP9
   Evidence: PMID 12883891, 12856180, 11023036, 1554704, 18021224, 4553030, 793184, 8725559, 8781017, 12739169 Closed in the default model.

1232. Utilized Transport
   L-carnitine [endoplasmic reticulum] + oleate [cytosol] -> L-carnitine [cytosol] + oleate [endoplasmic reticulum]
   Evidence: PMID 17466261 Closed in the default model.

1233. Utilized Transport
   L-carnitine [cytosol] + linolenate [endoplasmic reticulum] -> L-carnitine [endoplasmic reticulum] + linolenate [cytosol]
   Evidence: PMID 17466261 Closed in the default model.

1234. Utilized Transport
   L-carnitine [endoplasmic reticulum] + linoleate [cytosol] -> L-carnitine [cytosol] + linoleate [endoplasmic reticulum]
   Evidence: PMID 17466261 Closed in the default model.

1235. Utilized Transport
   dihomo-gamma-linolenate [endoplasmic reticulum] + L-carnitine [cytosol] -> dihomo-gamma-linolenate [cytosol] + L-carnitine [endoplasmic reticulum]
   Evidence: PMID 17466261 Closed in the default model.

1236. MAR00407
   ATP [cytosol] + dihomo-gamma-linolenate [cytosol] + H2O [cytosol] -> ADP [cytosol] + dihomo-gamma-linolenate [extracellular] + H+ [cytosol] + Pi [cytosol]
   Genes: ABCA1
   Evidence: PMID 16858612 Closed in the default model.

1237. MAR00404
   dihomo-gamma-linolenate [extracellular] -> dihomo-gamma-linolenate [cytosol]
   Genes: SLC27A6 or FABP3 or SLC27A1 or CD36 or SLC27A3 or FABP2 or FABP1 or FABP7 or FABP5 or SLC27A4 or FABP6 or FABP4 or FABP12 or FABP9
   Evidence: PMID 12856180, 12883891, 11023036, 1554704, 18021224, 4553030, 793184, 8725559, 8781017, 12739169

1238. Utilized Transport
   L-carnitine [endoplasmic reticulum] + palmitolate [cytosol] -> L-carnitine [cytosol] + palmitolate [endoplasmic reticulum]
   Evidence: PMID 17466261 Closed in the default model.

1239. MAR00351
   ATP [cytosol] + H2O [cytosol] + linolenate [cytosol] -> ADP [cytosol] + H+ [cytosol] + linolenate [extracellular] + Pi [cytosol]
   Genes: ABCA1
   Evidence: PMID 16858612 Closed in the default model.

1240. MAR00348
   linolenate [extracellular] -> linolenate [cytosol]
   Genes: SLC27A6 or FABP3 or SLC27A1 or CD36 or SLC27A3 or FABP2 or FABP1 or FABP7 or FABP5 or SLC27A4 or FABP6 or FABP4 or FABP12 or FABP9
   Evidence: PMID 12883891, 12856180, 11023036, 1554704, 18021224, 4553030, 793184, 8725559, 8781017, 12739169

1241. Palmitate Er Export
   palmitate [endoplasmic reticulum] -> palmitate [cytosol] Closed in the default model.

1242. MAR00224
   ATP [cytosol] + H2O [cytosol] + palmitate [cytosol] -> ADP [cytosol] + H+ [cytosol] + palmitate [extracellular] + Pi [cytosol]
   Genes: ABCA1
   Evidence: PMID 16858612

1243. MAR00216
   palmitate [extracellular] -> palmitate [cytosol]
   Genes: SLC27A6 or FABP3 or SLC27A1 or CD36 or SLC27A3 or FABP2 or FABP1 or FABP7 or FABP5 or SLC27A4 or FABP6 or FABP4 or FABP12 or FABP9
   Evidence: PMID 12883891, 12856180, 11023036, 1554704, 18021224, 4553030, 793184, 8725559, 8781017, 12739169 Closed in the default model.

1244. ATP-Binding Cassette (ABC) Tcdb:3.A.1.203.3
   ATP [cytosol] + H2O [cytosol] + palmitate [cytosol] -> ADP [cytosol] + H+ [cytosol] + palmitate [peroxisome] + Pi [cytosol]
   Genes: ABCD1
   Evidence: PMID 18619829 Closed in the default model.

1245. MAR09678
   palmitate [peroxisome] -> palmitate [cytosol] Closed in the default model.

1246. MAR08939, EC 6.2.1.-
   Na+ [extracellular] + palmitate [extracellular] -> Na+ [cytosol] + palmitate [cytosol]
   Genes: SLC27A6 or SLC27A1 or SLC27A3 or SLC27A4 Closed in the default model.

1247. Transport of Hexadecanoate
   ATP [cytosol] + CoA [cytosol] + palmitate [extracellular] -> AMP [cytosol] + palmitoyl-CoA [cytosol] + PPi [cytosol]
   Genes: SLC27A4
   Evidence: PMID 10518211, 20086080, 12856180, 26635907 Closed in the default model.

1248. MAR03011
   ATP [cytosol] + H2O [cytosol] + palmitoyl-CoA [cytosol] -> ADP [cytosol] + H+ [cytosol] + palmitoyl-CoA [peroxisome] + Pi [cytosol]
   Genes: IDH3G or PDZD4 or ABCD1 or SLC6A8 or PNCK or DUSP9 or SSR4 or SRPK3 or BCAP31 or PLXNB3 or L1CAM
   Evidence: PMID 18619829 Closed in the default model.

1249. Fatty Acid Intracellular Transport
   palmitoyl-CoA [cytosol] <-> palmitoyl-CoA [peroxisome]

1250. Transport of Palmitoyl Coenzyme A
   2 palmitoyl-CoA [cytosol] -> 2 palmitoyl-CoA [endoplasmic reticulum]
   Genes: FABP1
   Evidence: PMID 9555061, 18511927, 9054409, 9082452, 19019918 Closed in the default model.

1251. MAR00225
   palmitolate [extracellular] -> palmitolate [cytosol]
   Genes: SLC27A6 or FABP3 or SLC27A1 or CD36 or SLC27A3 or FABP2 or FABP1 or FABP7 or FABP5 or SLC27A4 or FABP6 or FABP4 or FABP12 or FABP9
   Evidence: PMID 12856180, 12883891, 11023036, 1554704, 18021224, 4553030, 793184, 8725559, 8781017, 12739169 Closed in the default model.

1252. MAR00231
   ATP [cytosol] + H2O [cytosol] + palmitolate [cytosol] -> ADP [cytosol] + H+ [cytosol] + palmitolate [extracellular] + Pi [cytosol]
   Genes: ABCA1
   Evidence: PMID 16858612 Closed in the default model.

1253. MAR06241
   noradrenaline [cytosol] -> noradrenaline [extracellular]
   Genes: SLC22A2 or SLC22A3 or SLC29A4 or SLC22A1
   Evidence: PMID 12883891 Closed in the default model.

1254. MAR06214
   GSH [cytosol] + HCO3- [cytosol] + noradrenaline [extracellular] -> GSH [extracellular] + HCO3- [extracellular] + noradrenaline [cytosol]
   Genes: SLCO1A2 and SLCO1B3
   Evidence: PMID 14579113 Closed in the default model.

1255. MAR07637
   2 ATP [cytosol] + 2 H2O [cytosol] + 3 noradrenaline [cytosol] -> 2 ADP [cytosol] + 2 H+ [cytosol] + 3 noradrenaline [extracellular] + 2 Pi [cytosol]
   Genes: SLC18A1 or SLC18A2 Closed in the default model.

1256. MAR06242
   2 Na+ [extracellular] + noradrenaline [extracellular] -> 2 Na+ [cytosol] + noradrenaline [cytosol]
   Genes: SLC6A2 or SLC6A3 Closed in the default model.

1257. Secretion of Noradrenaline  via Secretory Vesicle (ATP Driven), EC 2.7.7.18
   ATP [cytosol] + H2O [cytosol] + noradrenaline [cytosol] -> ADP [cytosol] + H+ [cytosol] + noradrenaline [extracellular] + Pi [cytosol]
   Genes: SLC18A1 or SLC18A2
   Evidence: PMID 12827358, 15383652 Closed in the default model.

1258. MAR09615
   Na+ [extracellular] + noradrenaline [extracellular] -> Na+ [cytosol] + noradrenaline [cytosol]
   Genes: SLC6A2 or SLC6A3 Closed in the default model.

1259. MAR06134
   dehydroepiandrosterone sulfate [extracellular] + HCO3- [cytosol] + S-glutathionyl-2-4-dinitrobenzene [cytosol] -> dehydroepiandrosterone sulfate [cytosol] + HCO3- [extracellular] + S-glutathionyl-2-4-dinitrobenzene [extracellular]
   Genes: SLCO1B1
   Evidence: PMID 14579113, 11076396 Closed in the default model.

1260. MAR06249
   dehydroepiandrosterone sulfate [extracellular] -> dehydroepiandrosterone sulfate [cytosol]
   Genes: ABCC11 or SLCO2B1
   Evidence: PMID 12883891, 12856180, 11023036, 1554704, 18021224, 4553030, 793184, 8725559, 8781017, 12739169 Closed in the default model.

1261. MAR08847
   dehydroepiandrosterone sulfate [extracellular] + HCO3- [cytosol] -> dehydroepiandrosterone sulfate [cytosol] + HCO3- [extracellular]
   Genes: SLCO1A2 or SLCO1B3 or SLCO1B1 or SLCO2B1 Closed in the default model.

1262. MAR06130
   estrone 3-sulfate [extracellular] + glutathionyl-leukotriene C4 [cytosol] + HCO3- [cytosol] -> estrone 3-sulfate [cytosol] + glutathionyl-leukotriene C4 [extracellular] + HCO3- [extracellular]
   Genes: SLCO1B1
   Evidence: PMID 14579113, 11076396 Closed in the default model.

1263. MAR06132
   estrone 3-sulfate [extracellular] + HCO3- [cytosol] + S-glutathionyl-ethacrynic acid [cytosol] -> estrone 3-sulfate [cytosol] + HCO3- [extracellular] + S-glutathionyl-ethacrynic acid [extracellular]
   Genes: SLCO1B1
   Evidence: PMID 14579113, 11076396 Closed in the default model.

1264. MAR06248
   estrone 3-sulfate [extracellular] -> estrone 3-sulfate [cytosol]
   Genes: SLCO2B1
   Evidence: PMID 12883891, 12856180, 11023036, 1554704, 18021224, 4553030, 793184, 8725559, 8781017, 12739169 Closed in the default model.

1265. MAR07946
   estrone 3-sulfate [extracellular] + 2 Na+ [extracellular] -> estrone 3-sulfate [cytosol] + 2 Na+ [cytosol]
   Genes: SLC10A1 or SLC10A2 Closed in the default model.

1266. Estrone-Sulphate Transport by ABCa8
   ATP [cytosol] + estrone 3-sulfate [extracellular] + H2O [cytosol] -> ADP [cytosol] + estrone 3-sulfate [cytosol] + H+ [cytosol] + Pi [cytosol]
   Genes: ABCA8 Closed in the default model.

1267. Transport of Lithocholate, Active Transport, EC 6.3.2.11
   ATP [cytosol] + H2O [cytosol] + lithocholate [cytosol] -> ADP [cytosol] + H+ [cytosol] + lithocholate [extracellular] + Pi [cytosol]
   Genes: ABCB11 or ABCC3 or ABCC11
   Evidence: PMID 19498215 Closed in the default model.

1268. Transport of Lithocholate, Sodium Symport
   lithocholate [cytosol] + Na+ [cytosol] -> lithocholate [extracellular] + Na+ [extracellular]
   Genes: SLC10A1
   Evidence: PMID 19498215 Closed in the default model.

1269. MAR05443
   ATP [cytosol] + glutathionyl-leukotriene C4 [cytosol] + H2O [cytosol] -> ADP [cytosol] + glutathionyl-leukotriene C4 [extracellular] + H+ [cytosol] + Pi [cytosol]
   Genes: ABCC5 Closed in the default model.

1270. MAR06123
   arachidonate [extracellular] + glutathionyl-leukotriene C4 [cytosol] + HCO3- [cytosol] -> arachidonate [cytosol] + glutathionyl-leukotriene C4 [extracellular] + HCO3- [extracellular]
   Genes: SLCO1B1
   Evidence: PMID 14579113, 11076396 Closed in the default model.

1271. MAR00411
   arachidonate [cytosol] + ATP [cytosol] + H2O [cytosol] -> ADP [cytosol] + arachidonate [extracellular] + H+ [cytosol] + Pi [cytosol]
   Genes: ABCA1
   Evidence: PMID 16858612 Closed in the default model.

1272. MAR00408
   arachidonate [extracellular] -> arachidonate [cytosol]
   Genes: SLC27A6 or FABP3 or SLC27A1 or CD36 or SLC27A3 or FABP2 or FABP1 or FABP7 or FABP5 or SLC27A4 or FABP6 or FABP4 or FABP12 or FABP9
   Evidence: PMID 12883891, 12856180, 11023036, 1554704, 18021224, 4553030, 793184, 8725559, 8781017, 12739169

1273. MAR00984
   arachidonate [cytosol] -> arachidonate [nucleus] Closed in the default model.

1274. ATP-Binding Cassette (ABC) Tcdb:3.A.1.203.3
   arachidonate [cytosol] + ATP [cytosol] + H2O [cytosol] -> ADP [cytosol] + arachidonate [peroxisome] + H+ [cytosol] + Pi [cytosol]
   Genes: ABCD1
   Evidence: PMID 18619829

1275. MAR06124
   arachidonate [extracellular] + HCO3- [cytosol] + S-glutathionyl-2-4-dinitrobenzene [cytosol] -> arachidonate [cytosol] + HCO3- [extracellular] + S-glutathionyl-2-4-dinitrobenzene [extracellular]
   Genes: SLCO1B1
   Evidence: PMID 14579113, 11076396 Closed in the default model.

1276. MAR06125
   arachidonate [extracellular] + HCO3- [cytosol] + S-glutathionyl-ethacrynic acid [cytosol] -> arachidonate [cytosol] + HCO3- [extracellular] + S-glutathionyl-ethacrynic acid [extracellular]
   Genes: SLCO1B1
   Evidence: PMID 14579113, 11076396 Closed in the default model.

1277. MAR06218
   arachidonate [extracellular] + GSH [cytosol] + HCO3- [cytosol] -> arachidonate [cytosol] + GSH [extracellular] + HCO3- [extracellular]
   Genes: SLCO2A1
   Evidence: PMID 11076394, 11076396, 14579113 Closed in the default model.

1278. MAR08943, EC 6.2.1.-
   arachidonate [extracellular] + Na+ [extracellular] -> arachidonate [cytosol] + Na+ [cytosol]
   Genes: SLC27A6 or SLC27A1 or SLC27A3 or SLC27A4 Closed in the default model.

1279. Arachidonate (N-C18:1) Transport by FATP
   arachidonate [extracellular] + ATP [cytosol] + CoA [cytosol] -> AMP [cytosol] + arachidonyl-CoA [cytosol] + PPi [cytosol]
   Genes: SLC27A1 or SLC27A4 Closed in the default model.

1280. MAR03014
   arachidonyl-CoA [cytosol] + ATP [cytosol] + H2O [cytosol] -> ADP [cytosol] + arachidonyl-CoA [peroxisome] + H+ [cytosol] + Pi [cytosol]
   Genes: IDH3G or PDZD4 or ABCD1 or SLC6A8 or PNCK or DUSP9 or SSR4 or SRPK3 or BCAP31 or PLXNB3 or L1CAM
   Evidence: PMID 18619829 Closed in the default model.

1281. Fatty Acid Intracellular Transport, EC 2.3.1.21
   arachidonyl-CoA [cytosol] -> arachidonyl-CoA [peroxisome] Closed in the default model.

1282. MAR06139
   glutathionyl-leukotriene C4 [cytosol] + HCO3- [cytosol] + LTD4 [extracellular] -> glutathionyl-leukotriene C4 [extracellular] + HCO3- [extracellular] + LTD4 [cytosol]
   Genes: SLCO1B1
   Evidence: PMID 14579113, 11076396 Closed in the default model.

1283. MAR06251
   LTD4 [cytosol] <-> LTD4 [extracellular]
   Evidence: PMID 12883891, 12856180, 11023036, 1554704, 18021224, 4553030, 793184, 8725559, 8781017, 12739169

1284. MAR06140
   HCO3- [cytosol] + LTD4 [extracellular] + S-glutathionyl-2-4-dinitrobenzene [cytosol] -> HCO3- [extracellular] + LTD4 [cytosol] + S-glutathionyl-2-4-dinitrobenzene [extracellular]
   Genes: SLCO1B1
   Evidence: PMID 14579113, 11076396 Closed in the default model.

1285. MAR08553
   LTD4 [cytosol] <-> LTD4 [endoplasmic reticulum]

1286. MAR06141
   HCO3- [cytosol] + LTD4 [extracellular] + S-glutathionyl-ethacrynic acid [cytosol] -> HCO3- [extracellular] + LTD4 [cytosol] + S-glutathionyl-ethacrynic acid [extracellular]
   Genes: SLCO1B1
   Evidence: PMID 14579113, 11076396 Closed in the default model.

1287. MAR06219
   GSH [cytosol] + HCO3- [cytosol] + LTD4 [extracellular] -> GSH [extracellular] + HCO3- [extracellular] + LTD4 [cytosol]
   Genes: SLCO2A1
   Evidence: PMID 11076394, 11076396, 14579113 Closed in the default model.

1288. MAR06148
   glutathionyl-leukotriene C4 [cytosol] + HCO3- [cytosol] + leukotriene A4 [extracellular] -> glutathionyl-leukotriene C4 [extracellular] + HCO3- [extracellular] + leukotriene A4 [cytosol]
   Genes: SLCO1B1
   Evidence: PMID 14579113, 11076396 Closed in the default model.

1289. MAR06254
   leukotriene A4 [cytosol] -> leukotriene A4 [extracellular]
   Genes: SLC22A10
   Evidence: PMID 12883891, 12856180, 11023036, 1554704, 18021224, 4553030, 793184, 8725559, 8781017, 12739169 Closed in the default model.

1290. MAR06149
   HCO3- [cytosol] + leukotriene A4 [extracellular] + S-glutathionyl-2-4-dinitrobenzene [cytosol] -> HCO3- [extracellular] + leukotriene A4 [cytosol] + S-glutathionyl-2-4-dinitrobenzene [extracellular]
   Genes: SLCO1B1
   Evidence: PMID 14579113, 11076396 Closed in the default model.

1291. MAR01094
   leukotriene A4 [cytosol] <-> leukotriene A4 [nucleus]

1292. MAR08914
   leukotriene A4 [cytosol] <-> leukotriene A4 [endoplasmic reticulum]

1293. MAR06150
   HCO3- [cytosol] + leukotriene A4 [extracellular] + S-glutathionyl-ethacrynic acid [cytosol] -> HCO3- [extracellular] + leukotriene A4 [cytosol] + S-glutathionyl-ethacrynic acid [extracellular]
   Genes: SLCO1B1
   Evidence: PMID 14579113, 11076396 Closed in the default model.

1294. MAR06221
   GSH [cytosol] + HCO3- [cytosol] + leukotriene A4 [extracellular] -> GSH [extracellular] + HCO3- [extracellular] + leukotriene A4 [cytosol]
   Genes: SLCO2A1
   Evidence: PMID 11076394, 11076396, 14579113 Closed in the default model.

1295. MAR06151
   glutathionyl-leukotriene C4 [cytosol] + HCO3- [cytosol] + leukotriene B4 [extracellular] -> glutathionyl-leukotriene C4 [extracellular] + HCO3- [extracellular] + leukotriene B4 [cytosol]
   Genes: SLCO1B1
   Evidence: PMID 14579113, 11076396 Closed in the default model.

1296. MAR06255
   leukotriene B4 [cytosol] <-> leukotriene B4 [extracellular]
   Genes: SLC22A10
   Evidence: PMID 12883891, 12856180, 11023036, 1554704, 18021224, 4553030, 793184, 8725559, 8781017, 12739169

1297. MAR06152
   HCO3- [cytosol] + leukotriene B4 [extracellular] + S-glutathionyl-2-4-dinitrobenzene [cytosol] -> HCO3- [extracellular] + leukotriene B4 [cytosol] + S-glutathionyl-2-4-dinitrobenzene [extracellular]
   Genes: SLCO1B1
   Evidence: PMID 14579113, 11076396 Closed in the default model.

1298. MAR01104
   leukotriene B4 [cytosol] <-> leukotriene B4 [peroxisome]

1299. MAR08915
   leukotriene B4 [cytosol] <-> leukotriene B4 [endoplasmic reticulum]

1300. MAR06153
   HCO3- [cytosol] + leukotriene B4 [extracellular] + S-glutathionyl-ethacrynic acid [cytosol] -> HCO3- [extracellular] + leukotriene B4 [cytosol] + S-glutathionyl-ethacrynic acid [extracellular]
   Genes: SLCO1B1
   Evidence: PMID 14579113, 11076396 Closed in the default model.

1301. MAR06222
   GSH [cytosol] + HCO3- [cytosol] + leukotriene B4 [extracellular] -> GSH [extracellular] + HCO3- [extracellular] + leukotriene B4 [cytosol]
   Genes: SLCO2A1
   Evidence: PMID 11076394, 11076396, 14579113 Closed in the default model.

1302. MAR06157
   glutathionyl-leukotriene C4 [cytosol] + HCO3- [cytosol] + leukotriene F4 [extracellular] -> glutathionyl-leukotriene C4 [extracellular] + HCO3- [extracellular] + leukotriene F4 [cytosol]
   Genes: SLCO1B1
   Evidence: PMID 14579113, 11076396 Closed in the default model.

1303. MAR06256
   leukotriene F4 [cytosol] <-> leukotriene F4 [extracellular]
   Genes: SLC22A10
   Evidence: PMID 12883891, 12856180, 11023036, 1554704, 18021224, 4553030, 793184, 8725559, 8781017, 12739169

1304. MAR06158
   HCO3- [cytosol] + leukotriene F4 [extracellular] + S-glutathionyl-2-4-dinitrobenzene [cytosol] -> HCO3- [extracellular] + leukotriene F4 [cytosol] + S-glutathionyl-2-4-dinitrobenzene [extracellular]
   Genes: SLCO1B1
   Evidence: PMID 14579113, 11076396 Closed in the default model.

1305. MAR06159
   HCO3- [cytosol] + leukotriene F4 [extracellular] + S-glutathionyl-ethacrynic acid [cytosol] -> HCO3- [extracellular] + leukotriene F4 [cytosol] + S-glutathionyl-ethacrynic acid [extracellular]
   Genes: SLCO1B1
   Evidence: PMID 14579113, 11076396 Closed in the default model.

1306. MAR06223
   GSH [cytosol] + HCO3- [cytosol] + leukotriene F4 [extracellular] -> GSH [extracellular] + HCO3- [extracellular] + leukotriene F4 [cytosol]
   Genes: SLCO2A1
   Evidence: PMID 11076394, 11076396, 14579113 Closed in the default model.

1307. MAR06163
   glutathionyl-leukotriene C4 [cytosol] + HCO3- [cytosol] + prostaglandin A1 [extracellular] -> glutathionyl-leukotriene C4 [extracellular] + HCO3- [extracellular] + prostaglandin A1 [cytosol]
   Genes: SLCO1B1
   Evidence: PMID 14579113, 11076396 Closed in the default model.

1308. MAR06259
   prostaglandin A1 [cytosol] <-> prostaglandin A1 [extracellular]
   Genes: SLC22A10
   Evidence: PMID 12883891, 12856180, 11023036, 1554704, 18021224, 4553030, 793184, 8725559, 8781017, 12739169

1309. MAR06164
   HCO3- [cytosol] + prostaglandin A1 [extracellular] + S-glutathionyl-2-4-dinitrobenzene [cytosol] -> HCO3- [extracellular] + prostaglandin A1 [cytosol] + S-glutathionyl-2-4-dinitrobenzene [extracellular]
   Genes: SLCO1B1
   Evidence: PMID 14579113, 11076396 Closed in the default model.

1310. MAR06165
   HCO3- [cytosol] + prostaglandin A1 [extracellular] + S-glutathionyl-ethacrynic acid [cytosol] -> HCO3- [extracellular] + prostaglandin A1 [cytosol] + S-glutathionyl-ethacrynic acid [extracellular]
   Genes: SLCO1B1
   Evidence: PMID 14579113, 11076396 Closed in the default model.

1311. MAR06224
   GSH [cytosol] + HCO3- [cytosol] + prostaglandin A1 [extracellular] -> GSH [extracellular] + HCO3- [extracellular] + prostaglandin A1 [cytosol]
   Genes: SLCO2A1
   Evidence: PMID 11076394, 11076396, 14579113 Closed in the default model.

1312. MAR06166
   glutathionyl-leukotriene C4 [cytosol] + HCO3- [cytosol] + prostaglandin A2 [extracellular] -> glutathionyl-leukotriene C4 [extracellular] + HCO3- [extracellular] + prostaglandin A2 [cytosol]
   Genes: SLCO1B1
   Evidence: PMID 14579113, 11076396 Closed in the default model.

1313. MAR06260
   prostaglandin A2 [cytosol] -> prostaglandin A2 [extracellular]
   Evidence: PMID 12883891, 12856180, 11023036, 1554704, 18021224, 4553030, 793184, 8725559, 8781017, 12739169 Closed in the default model.

1314. MAR06167
   HCO3- [cytosol] + prostaglandin A2 [extracellular] + S-glutathionyl-2-4-dinitrobenzene [cytosol] -> HCO3- [extracellular] + prostaglandin A2 [cytosol] + S-glutathionyl-2-4-dinitrobenzene [extracellular]
   Genes: SLCO1B1
   Evidence: PMID 14579113, 11076396 Closed in the default model.

1315. Transport of Prostaglandin A2, Lactate Antiport
   L-lactate [extracellular] + prostaglandin A2 [cytosol] <-> L-lactate [cytosol] + prostaglandin A2 [extracellular]
   Evidence: PMID 11997326

1316. MAR06042
   L-lactate [cytosol] + propanoate [extracellular] -> L-lactate [extracellular] + propanoate [cytosol]
   Genes: SLC16A8 or SLC16A6 or SLC16A7 or SLC16A3 or SLC16A1 or SLC16A4 or SLC16A5
   Evidence: PMID 12739169 Closed in the default model.

1317. MAR06050
   (R)-3-hydroxybutanoate [cytosol] + L-lactate [extracellular] -> (R)-3-hydroxybutanoate [extracellular] + L-lactate [cytosol]
   Genes: SLC16A8 or SLC16A6 or SLC16A7 or SLC16A3 or SLC16A1 or SLC16A4 or SLC16A5
   Evidence: PMID 12739169 Closed in the default model.

1318. MAR09622
   L-lactate [cytosol] + urate [extracellular] -> L-lactate [extracellular] + urate [cytosol]
   Genes: SLC22A12 Closed in the default model.

1319. MAR08515
   L-lactate [extracellular] + Na+ [extracellular] -> L-lactate [cytosol] + Na+ [cytosol]
   Genes: SLC5A8 Closed in the default model.

1320. MAR05411
   H+ [cytosol] + L-lactate [cytosol] -> H+ [mitochondria] + L-lactate [mitochondria]
   Genes: SLC16A1
   Evidence: PMID 12811560, 18305372 Closed in the default model.

1321. MAR03007
   H+ [cytosol] + L-lactate [cytosol] -> H+ [peroxisome] + L-lactate [peroxisome]
   Genes: SLC16A1
   Evidence: PMID 12739169, 18305372 Closed in the default model.

1322. Lactate Transport
   L-lactate [peroxisome] -> L-lactate [cytosol]
   Evidence: PMID 17173541

1323. Transport of L-Lactate via Diffusion, Mitochondrial, EC 2.3.1.21
   L-lactate [cytosol] -> L-lactate [mitochondria]
   Genes: AQP9
   Evidence: PMID 12096044, 16126913, 9733774 Closed in the default model.

1324. Transport of 15-Keto-Prostaglandin F2A, Lactate Antiport, EC 3.1.1.4
   L-lactate [extracellular] + 15-Keto-Prostaglandin F2A [cytosol] <-> L-lactate [cytosol] + 15-Keto-Prostaglandin F2A [extracellular]
   Evidence: PMID 11997326

1325. Transport of Prostaglandin J2, Lactate Antiport
   L-lactate [extracellular] + prostaglandin J2 [cytosol] <-> L-lactate [cytosol] + prostaglandin J2 [extracellular]
   Evidence: PMID 11997326

1326. Transport of Prostaglandin E3, Lactate Antiport
   L-lactate [extracellular] + prostaglandin E3 [cytosol] <-> L-lactate [cytosol] + prostaglandin E3 [extracellular]
   Evidence: PMID 11997326

1327. Transport of 6-Oxo-Prostaglandin F1Alpha, Lactate Antiport
   6-oxo-prostaglandin F1alpha [cytosol] + L-lactate [extracellular] <-> L-lactate [cytosol] + 6-oxo-prostaglandin F1alpha [extracellular]
   Evidence: PMID 11997326

1328. Transport of 15-Deoxy-Pgd2, Antiport with Lactate
   15-deoxy-PGD2 [cytosol] + L-lactate [extracellular] <-> L-lactate [cytosol] + 15-deoxy-PGD2 [extracellular]
   Evidence: PMID 11997326

1329. MAR06193
   glutathionyl-leukotriene C4 [cytosol] + HCO3- [cytosol] + prostaglandin E3 [extracellular] -> glutathionyl-leukotriene C4 [extracellular] + HCO3- [extracellular] + prostaglandin E3 [cytosol]
   Genes: SLCO1B1
   Evidence: PMID 14579113, 11076396 Closed in the default model.